One subsystem of AGORA2 Enterococcus faecium UAA949, a genome-scale metabolic model of Enterococcus faecium UAA949, version 2.01: 4 reactions and 4 genes.

1. Acetoacetyl Coenzyme A:Acetate Coa-Transferase, EC 6.2.1.16
   Acetoacetate + ATP + CoA -> Acetoacetyl-CoA + AMP + Diphosphate  (cytosol)
   Genes: unknown gene and UK9_RS07230

2. 2-Oxobutanoate formate lyase, EC 2.3.1.54
   2-Oxobutanoate + CoA -> Formate + Propanoyl-CoA  (cytosol)
   Genes: UK9_RS05995

3. Phosphate acetyltransferase, EC 2.3.1.8
   phosphate + Propanoyl-CoA -> CoA + Propanoyl phosphate  (cytosol)
   Genes: UK9_RS15160

4. Propionate kinase, EC 2.7.2.1
   ADP + Propanoyl phosphate <-> ATP + Propionate  (cytosol)
   Genes: UK9_RS11855

Subsystem: Propanoate metabolism